Cardiolipin Biosynthesis CL(i-14:0/16:0/18:2(9Z,11Z)/a-21:0) (SMP0315646, PW321311)

Organism: Mus musculus
Category: Metabolite Pathway / Metabolic
Propagated by homology from PW237449

Description:
Cardiolipin (CL) is an important component of the inner mitochondrial membrane where it constitutes about 20% of the total lipid composition. It is essential for the optimal function of numerous enzymes that are involved in mitochondrial energy metabolism (Wikipedia). Cardiolipin biosynthesis occurs mainly in the mitochondria, but there also exists an alternative synthesis route for CDP-diacylglycerol that takes place in the endoplasmic reticulum. This second route may supplement this pathway. All membrane-localized enzymes are coloured dark green in the image. First, dihydroxyacetone phosphate (or glycerone phosphate) from glycolysis is used by the cytosolic enzyme glycerol-3-phosphate dehydrogenase [NAD(+)] to synthesize sn-glycerol 3-phosphate. Second, the mitochondrial outer membrane enzyme glycerol-3-phosphate acyltransferase esterifies an acyl-group to the sn-1 position of sn-glycerol 3-phosphate to form 1-acyl-sn-glycerol 3-phosphate (lysophosphatidic acid or LPA). Third, the enzyme 1-acyl-sn-glycerol-3-phosphate acyltransferase converts LPA into phosphatidic acid (PA or 1,2-diacyl-sn-glycerol 3-phosphate) by esterifying an acyl-group to the sn-2 position of the glycerol backbone. PA is then transferred to the inner mitochondrial membrane to continue cardiolipin synthesis. Fourth, magnesium-dependent phosphatidate cytidylyltransferase catalyzes the conversion of PA into CDP-diacylglycerol. Fifth, CDP-diacylglycerol--glycerol-3-phosphate 3-phosphatidyltransferase synthesizes phosphatidylglycerophosphate (PGP). Sixth, phosphatidylglycerophosphatase and protein-tyrosine phosphatase dephosphorylates PGP to form phosphatidylglycerol (PG). Last, cardiolipin synthase catalyzes the synthesis of cardiolipin by transferring a phosphatidyl group from a second CDP-diacylglycerol to PG. It requires a divalent metal cation cofactor.

Proteins:
Glycerol-3-phosphate dehydrogenase [NAD(+)], cytoplasmic (Gpd1, P13707); Glycerol-3-phosphate dehydrogenase [NAD(+)], cytoplasmic (Gpd1, Q5DTS5); 1-Acyl-sn-glycerol-3-phosphate acyltransferase epsilon (Agpat5, Q9D1E8); 1-acyl-sn-glycerol-3-phosphate acyltransferase epsilon (Agpat5, Q8CGN6); Phosphatidate cytidylyltransferase 2 (Cds2, Q99L43); Phosphatidate cytidylyltransferase 2 (Cds2, Q6NSU1); CDP-diacylglycerol--glycerol-3-phosphate 3-phosphatidyltransferase, mitochondrial (Pgs1, Q8BHF7); CDP-diacylglycerol--glycerol-3-phosphate 3-phosphatidyltransferase, mitochondrial (Pgs1, Q8R4R7); Phosphatidylglycerophosphatase and protein-tyrosine phosphatase 1 (Ptpmt1, Q66GT5); Phosphatidylglycerophosphatase and protein-tyrosine phosphatase 1 (Ptpmt1, Q9D622); Glycerol-3-phosphate acyltransferase; Cardiolipin synthase

Genes in the diagram:
Gpam, Crls1

Metabolites:
CDP-DG(18:2(9Z,11Z)/a-21:0); Coenzyme A; Cytidine monophosphate; Cytidine triphosphate; Dihydroxyacetone phosphate; Glycerol 3-phosphate; Hydrogen Ion; Isotetradecanoyl-CoA; LysoPA(i-14:0/0:0); NAD; NADH; PG(16:0/16:0); Phosphate; Pyrophosphate; Water

Reactions among these elements:
1. Dihydroxyacetone phosphate + NADH => Glycerol 3-phosphate + NAD; catalyst: Glycerol-3-phosphate dehydrogenase [NAD(+)], cytoplasmic (Gpd1)
2. Isotetradecanoyl-CoA + Glycerol 3-phosphate => Coenzyme A + LysoPA(i-14:0/0:0); catalyst: Glycerol-3-phosphate acyltransferase

References:
PMID 3027100, PMID 3755721, PMID 3015943, PMID 1721057, PMID 16682971, PMID 16141072